One subsystem of 1262700.0 (lanl/friendlyNets), a genome-scale metabolic model of Anaerotruncus sp. CAG:528: 29 reactions and 24 genes.
The model file names no subsystems; reactions are grouped by the subsystem or pathway that their identifiers have in BiGG, VMH, KEGG or MetaCyc, so a group may be only a fragment of its pathway.

1. ATP:CMP phosphotransferase, EC 2.7.4.14, 2.7.4.25
   ATP + CMP + H+ <-> ADP + CDP  (cytosol)
   Genes: CDA12288.1 or CDA12225.1

2. ATP:CDP phosphotransferase, EC 2.7.4.6
   ATP + CDP -> ADP + CTP  (cytosol)

3. 2'-Deoxyuridine 5'-triphosphate:oxydized-thioredoxin 2'-oxidoreductase, EC 1.17.4.2
   trdrd + CTP -> dCTP + trdox + H2O  (cytosol)
   Genes: CDA11855.1

4. NADPH:oxidized-thioredoxin oxidoreductase, EC 1.6.4.5, 1.8.1.9
   NADPH + H+ + trdox -> NADP + trdrd  (cytosol)

5. 2'-Deoxyuridine 5'-triphosphate:oxydized-thioredoxin 2'-oxidoreductase, EC 1.17.4.2
   UTP + trdrd -> dUTP + H2O + trdox  (cytosol)
   Genes: CDA11855.1

6. dUTP nucleotidohydrolase, EC 3.6.1.19, 3.6.1.23
   H2O + dUTP -> PPi + 2 H+ + dUMP  (cytosol)
   Genes: CDA12792.1

7. ATP:dUMP phosphotransferase, EC 2.7.4.4, 2.7.4.9
   ATP + H+ + dUMP <-> dUDP + ADP  (cytosol)
   Genes: CDA12645.1

8. 5,10-Methylenetetrahydrofolate:dUMP C-methyltransferase, EC 2.1.1.45
   5-10-Methylenetetrahydrofolate + dUMP -> dTMP + Dihydrofolate  (cytosol)
   Genes: CDA11953.1

9. ATP:dTMP phosphotransferase, EC 2.7.4.12, 2.7.4.13, 2.7.4.9
   dTMP + ATP + H+ <-> ADP + dTDP  (cytosol)
   Genes: CDA12645.1

10. ATP:dTDP phosphotransferase, EC 2.7.4.6
   ATP + dTDP -> ADP + TTP  (cytosol)

11. CTP diphosphohydrolase (diphosphate-forming), EC 3.6.1.-, 3.6.1.65, 3.6.1.8
   H2O + CTP -> PPi + CMP + 2 H+  (cytosol)
   Genes: CDA12327.1

12. ATP:dCMP phosphotransferase, EC 2.7.4.14, 2.7.4.25
   dCMP + ATP + H+ <-> dCDP + ADP  (cytosol)
   Genes: CDA12288.1 or CDA12225.1

13. dCMP aminohydrolase, EC 3.5.4.12
   H2O + H+ + dCMP -> dUMP + NH3  (cytosol)
   Genes: CDA12766.1

14. (S)-Dihydroorotate amidohydrolase, EC 3.5.2.3
   S-Dihydroorotate + H2O <-> N-Carbamoyl-L-aspartate + H+  (cytosol)
   Genes: CDA12237.1

15. 2',3'-Cyclic CMP 3'-nucleotidohydrolase, EC 3.1.4.16
   2',3'-Cyclic CMP + H2O -> 3'-CMP + H+  (cytosol)
   Genes: CDA12400.1

16. 2',3'-Cyclic UMP 3'-nucleotidohydrolase, EC 3.1.4.16
   2',3'-Cyclic UMP + H2O -> 3'-UMP + H+  (cytosol)
   Genes: CDA12400.1

17. hydrogen-carbonate:L-glutamine amido-ligase (ADP-forming, carbamate-phosphorylating), EC 6.3.5.5
   H2O + 2 ATP + L-Glutamine + H2CO3 -> 2 ADP + Phosphate + L-Glutamate + 2 H+ + Carbamoylphosphate  (cytosol)
   Genes: (CDA12239.1 or CDA12251.1) and (CDA12252.1 or CDA12238.1)

18. Carbamoyl-phosphate:L-aspartate carbamoyltransferase, EC 2.1.3.2
   L-Aspartate + Carbamoylphosphate -> Phosphate + H+ + N-Carbamoyl-L-aspartate  (cytosol)
   Genes: CDA12244.1 or CDA12245.1

19. (S)-dihydroorotate:NAD+ oxidoreductase, EC 1.3.1.14, 1.3.3.2
   NAD + S-Dihydroorotate <-> NADH + H+ + Orotate  (cytosol)
   Genes: CDA12240.1 or CDA12241.1

20. Orotidine-5'-phosphate:diphosphate phospho-alpha-D-ribosyl-transferase, EC 2.4.2.10
   Orotate + PRPP -> PPi + H+ + Orotidylic acid  (cytosol)
   Genes: CDA12243.1

21. orotidine-5'-phosphate carboxy-lyase (UMP-forming), EC 4.1.1.23
   Orotidylic acid + H+ -> UMP + CO2  (cytosol)
   Genes: CDA12242.1

22. ATP:UMP phosphotransferase, EC 2.7.4.14, 2.7.4.22, 2.7.4.4
   ATP + H+ + UMP <-> ADP + UDP  (cytosol)
   Genes: CDA12304.1

23. deoxyuridine:orthophosphate 2-deoxy-D-ribosyltransferase, EC 2.4.2.1, 2.4.2.23, 2.4.2.3
   Deoxyuridine + Phosphate <-> Uracil + deoxyribose-1-phosphate  (cytosol)
   Genes: CDA12249.1

24. UMP:diphosphate phospho-alpha-D-ribosyltransferase, EC 2.4.2.9
   Uracil + PRPP -> PPi + H+ + UMP  (cytosol)
   Genes: CDA12390.1

25. ATP:deoxyuridine 5'-phosphotransferase, EC 2.7.1.21
   ATP + Deoxyuridine -> ADP + H+ + dUMP  (cytosol)

26. ATP:UDP phosphotransferase, EC 2.7.4.6
   ATP + UDP -> ADP + UTP  (cytosol)

27. Uridine triphosphate pyrophosphohydrolase, EC 3.6.1.19, 3.6.1.8
   H2O + UTP -> PPi + 2 H+ + UMP  (cytosol)
   Genes: CDA12327.1

28. UTP:L-glutamine amido-ligase (ADP-forming), EC 6.3.4.2
   H2O + ATP + L-Glutamine + UTP -> ADP + Phosphate + L-Glutamate + CTP + 2 H+  (cytosol)
   Genes: CDA12824.1

29. UTP:ammonia ligase(ADP-forming), EC 6.3.4.2
   ATP + NH3 + UTP -> ADP + Phosphate + CTP + 2 H+  (cytosol)
   Genes: CDA12824.1

Genes: CDA12288.1, CDA12225.1, CDA11855.1, CDA12242.1, CDA12766.1, CDA12243.1, CDA12237.1, CDA12400.1, CDA12327.1, CDA12390.1, CDA12824.1, CDA12244.1, CDA12245.1, CDA12239.1, CDA12251.1, CDA12252.1, CDA12238.1, CDA12240.1, CDA12241.1, CDA12645.1, CDA12304.1, CDA12249.1, CDA12792.1, CDA11953.1

Subsystem: Pyrimidine metabolism